# Homologous recombination - Nitratidesulfovibrio vulgaris DP4
KEGG pathway dvl03440
Organism: Nitratidesulfovibrio vulgaris DP4 (Prokaryotes > Bacteria > Thermodesulfobacteriota > Nitratidesulfovibrio)
Genes are placed on KEGG's reference pathway by orthology. The organism may not use every step.
Class: Genetic Information Processing > Replication and repair

[Genes]
  Dvul_2080: exonuclease RecJ [K07462; EC 3.1.-.-]
  Dvul_1019: single-strand binding protein [K03111]
  Dvul_1264: DNA replication and repair protein RecO [K03584]
  Dvul_0187: DNA replication and repair protein RecR [K06187]
  Dvul_1905: RecA protein [K03553]
  Dvul_0988: Holliday junction DNA helicase subunit RuvA [K03550]
  Dvul_0989: Holliday junction DNA helicase subunit RuvB [K03551; EC 5.6.2.4]
  Dvul_0987: Holliday junction endonuclease RuvC [K01159; EC 3.1.21.10]
  Dvul_2089: helicase, RecD/TraA family [K03581; EC 3.1.11.5]
  Dvul_1715: DNA polymerase III, alpha subunit [K02337; EC 2.7.7.7]
  Dvul_0006: DNA polymerase III, beta subunit [K02338; EC 2.7.7.7]
  Dvul_0189: DNA polymerase III, tau subunit [K02343; EC 2.7.7.7]
  Dvul_1863: DNA polymerase III, delta [K02340; EC 2.7.7.7]
  Dvul_0184: DNA polymerase III, delta prime subunit, putative [K02341; EC 2.7.7.7]
  Dvul_2493: Exonuclease, RNase T and DNA polymerase III [K02342; EC 2.7.7.7]
  Dvul_1781: replication restart DNA helicase PriA [K04066; EC 5.6.2.4]
